Arginine biosynthesis - Caballeronia sp. NK8
KEGG pathway cabk00220
Organism: Caballeronia sp. NK8 (Prokaryotes > Bacteria > Betaproteobacteria > Caballeronia)
The steps and any description are KEGG's general ones. This genome's genes are matched to them by orthology.
Class: Metabolism > Amino acid metabolism

Ornithine biosynthesis, glutamate => ornithine (module M00028, complete in this genome)
1) L-Glutamate => N-Acetyl-L-glutamate. Acetyl-CoA + L-Glutamate <=> CoA + N-Acetyl-L-glutamate (R00259, EC 2.3.1.1). Catalysed by glutamate N-acetyltransferase / amino-acid N-acetyltransferase: argJ (NK8_24020); amino-acid N-acetyltransferase: argA (NK8_09590).
2) N-Acetyl-L-glutamate => N-Acetyl-L-glutamate 5-phosphate. ATP + N-Acetyl-L-glutamate <=> ADP + N-Acetyl-L-glutamate 5-phosphate (R02649, EC 2.7.2.8). Catalysed by acetylglutamate kinase: argB (NK8_00520).
3) N-Acetyl-L-glutamate 5-phosphate => N-Acetyl-L-glutamate 5-semialdehyde. N-Acetyl-L-glutamate 5-semialdehyde + Orthophosphate + NADP+ <=> N-Acetyl-L-glutamate 5-phosphate + NADPH + H+ (R03443, EC 1.2.1.38). Catalysed by N-acetyl-gamma-glutamyl-phosphate reductase: argC (NK8_26270), argC (NK8_66550).
4) N-Acetyl-L-glutamate 5-semialdehyde => N-Acetylornithine. N-Acetylornithine + 2-Oxoglutarate <=> N-Acetyl-L-glutamate 5-semialdehyde + L-Glutamate (R02283, EC 2.6.1.11). Catalysed by acetylornithine/N-succinyldiaminopimelate aminotransferase: NK8_06320.
5) N-Acetylornithine => L-Ornithine. N-Acetylornithine + H2O <=> Acetate + L-Ornithine (R00669, EC 3.5.1.16). Catalysed by acetylornithine deacetylase: argE (NK8_13740), argE (NK8_81260). Alternatively: N-Acetylornithine + L-Glutamate <=> L-Ornithine + N-Acetyl-L-glutamate (R02282, EC 2.3.1.35). Catalysed by glutamate N-acetyltransferase / amino-acid N-acetyltransferase: argJ.

Arginine biosynthesis, ornithine => arginine (module M00844, complete in this genome)
1) Carbamoyl phosphate + L-Ornithine => L-Citrulline. Carbamoyl phosphate + L-Ornithine <=> Orthophosphate + L-Citrulline (R01398, EC 2.1.3.3). Catalysed by ornithine carbamoyltransferase: argF (NK8_22510).
2) L-Citrulline + L-Aspartate => N-(L-Arginino)succinate. ATP + L-Citrulline + L-Aspartate <=> AMP + Diphosphate + N-(L-Arginino)succinate (R01954, EC 6.3.4.5). Catalysed by argininosuccinate synthase: NK8_22520.
3) N-(L-Arginino)succinate => L-Arginine + Fumarate. N-(L-Arginino)succinate <=> Fumarate + L-Arginine (R01086, EC 4.3.2.1). Catalysed by argininosuccinate lyase: argH (NK8_06930), argH (NK8_44990).

Ornithine-ammonia cycle (module M00978, partly present)
1) Ammonia => L-Glutamine. ATP + L-Glutamate + Ammonia <=> ADP + Orthophosphate + L-Glutamine (R00253, EC 6.3.1.2). Catalysed by glutamine synthetase: glnA (NK8_09700), NK8_39140, NK8_54860.
2) L-Glutamine => Carbamoyl phosphate. 2 ATP + L-Glutamine + HCO3- + H2O <=> 2 ADP + Orthophosphate + L-Glutamate + Carbamoyl phosphate (R00575, EC 6.3.5.5). Catalysed by carbamoyl-phosphate synthase large subunit: carB (NK8_19500); carbamoyl-phosphate synthase small subunit: carA (NK8_19510).
3) Carbamoyl phosphate => L-Citrulline. Reaction R01398 (argF), as in step 1 of module M00844.
4) L-Citrulline => N-(L-Arginino)succinate. Reaction R01954 (NK8_22520), as in step 2 of module M00844.
5) N-(L-Arginino)succinate => L-Arginine. Reaction R01086 (argH), as in step 3 of module M00844.
6) L-Arginine => CO2 + Ammonia. Reaction R13308. No gene is listed for this step.

Further reactions
  N-Acetyl-L-citrulline => L-Citrulline. N-Acetyl-L-citrulline + H2O <=> Acetate + L-Citrulline (R09107, EC 3.5.1.16). Catalysed by acetylornithine deacetylase: argE.
  L-Glutamate <=> Ammonia. L-Glutamate + NAD+ + H2O <=> 2-Oxoglutarate + Ammonia + NADH + H+ (R00243, EC 1.4.1.2, 1.4.1.3). Catalysed by glutamate dehydrogenase (NAD(P)+): NK8_03080; glutamate dehydrogenase: NK8_33500.
  L-Glutamate <=> Ammonia. L-Glutamate + NADP+ + H2O <=> 2-Oxoglutarate + Ammonia + NADPH + H+ (R00248, EC 1.4.1.3). Catalysed by glutamate dehydrogenase (NAD(P)+): NK8_03080.
  L-Glutamine => Ammonia. L-Glutamine + H2O <=> L-Glutamate + Ammonia (R00256, EC 6.3.5.5). Catalysed by carbamoyl-phosphate synthase large subunit: carB; carbamoyl-phosphate synthase small subunit: carA.
  Urea <=> Urea-1-carboxylate. ATP + Urea + HCO3- <=> ADP + Orthophosphate + Urea-1-carboxylate (R00774, EC 6.3.4.6). Catalysed by urea/guanidine carboxylase: uca (NK8_81090).
  Urea-1-carboxylate => CO2. Urea-1-carboxylate + H2O <=> 2 CO2 + 2 Ammonia (R00005, EC 3.5.1.54). Catalysed by allophanate hydrolase: atzF (NK8_81080).
  Urea => Ammonia + HCO3-. Urea + 2 H2O <=> HCO3- + 2 Ammonia (R13420, EC 3.5.1.5). Catalysed by urease subunit alpha: ureC (NK8_21300); urease subunit beta: NK8_21290, NK8_40960; urease subunit gamma: NK8_21280.
  2-Oxoglutarate => L-Glutamate. L-Alanine + 2-Oxoglutarate <=> Pyruvate + L-Glutamate (R00258, EC 2.6.1.2). Catalysed by alanine-synthesizing transaminase: NK8_13620.

Modules complete in this genome
  Ornithine biosynthesis, glutamate => ornithine (M00028)
  Arginine biosynthesis, ornithine => arginine (M00844)
